GCA_000156175.1 (dienerlab/2026_strain_course): choline biosynthesis III
Organism: an organism or community that the file does not name
4 reactions and 1 gene.

- CDPcholine + 1,2-Diacyl-sn-glycerol => H+ + CMP + Lecithin in the cytosol. CDP-choline:1,2-diacyl-sn-glycerol cholinephosphotransferase (EC 2.7.8.2), encoded by GG692710_1_148. KEGG R01321; MetaNetX MNXR106923.
- CDPcholine + 1-Alkyl-2-acetyl-sn-glycerol <=> H+ + CMP + 2-Acetyl-1-alkyl-sn-glycero-3-phosphocholine in the cytosol. CDP-choline:1-alkyl-2-acetylglycerol cholinephosphotransferase (EC 2.7.8.2), encoded by GG692710_1_148. KEGG R04321; MetaNetX MNXR108810.
- 1,2-Diacyl-sn-glycerol + CMP-2-trimethylaminoethylphosphonate <=> H+ + CMP + Diacylglyceryl-2-trimethylaminoethylphosphonate in the cytosol. CMP-N-trimethyl-2-aminoethylphosphonate:1,2-diacylglycerol cholinephosphotransferase (EC 2.7.8.2), encoded by GG692710_1_148. KEGG R04922; MetaNetX MNXR109221.
- CDPcholine + 1-Alkyl-2-acylglycerol <=> H+ + CMP + 1-Radyl-2-acyl-sn-glycero-3-phosphocholine in the cytosol. rxn07266 (EC 2.7.8.2), encoded by GG692710_1_148. MetaNetX MNXR95531.